Phenylalanine, tyrosine and tryptophan biosynthesis in an organism or community that the file does not name
Subsystem of SRR9220019.asm1 (Gibbons-Lab/2021_microbiome_course_data), a genome-scale metabolic model of an organism or community that the file does not name. It holds 8 reactions and 8 genes.
The model file names no subsystems; reactions are grouped by the subsystem or pathway that their identifiers have in BiGG, VMH, KEGG or MetaCyc, so a group may be only a fragment of its pathway.

reaction | equation | compartment | EC | gene rule | PMID
Anthranilate synthase 2 | Chorismate + Ammonium => Anthranilate + H2O + H+ + Pyruvate | cytosol | 4.1.3.27 | k141_23_173 or k141_27_99 or (k141_23_173 and k141_27_99) or (k141_27_98 and k141_27_99) | -
Prephenate transaminase | L-Glutamate + H+ + Prephenate <=> L-Arogenate + 2-Oxoglutarate | cytosol | - | k141_48_48 | -
L-Arogenate hydro-lyase | L-Arogenate => CO2 + H2O + L-Phenylalanine | cytosol | 4.2.1.51, 4.2.1.91 | k141_76_562 | -
Phenylalanine racemase | L-Phenylalanine <=> D-phenylalanine + 2 H+ | cytosol | - | - | -
Quinate dehydrogenase  pyrroloquinoline quinone | Pyrroloquinoline-quinone + Quinate <=> 3-Dehydroquinate + Reduced pyrroloquinoline-quinone | cytosol | 1.1.5.8, 1.1.99.25 | k141_84_147 | -
Quinate dehydrogenase  NADP | NADP+ + Quinate <=> 3-Dehydroquinate + H+ + NADPH | cytosol | - | k141_13_45 | -
QSDH | Pyrroloquinoline-quinone + Shikimate <=> 3-Dehydroshikimate + Reduced pyrroloquinoline-quinone | cytosol | - | k141_84_147 | -
SKDH_1 | 3-Dehydroshikimate + H+ + NADH => NAD+ + Shikimate | cytosol | - | k141_37_278 | -

Genes: k141_23_173, k141_27_99, k141_27_98, k141_48_48, k141_76_562, k141_84_147, k141_13_45, k141_37_278